A KEGG organism pathway
Organism: Clavibacter capsici (Prokaryotes > Bacteria > Actinomycetota > Clavibacter) (part 4 of 6)
Genes are placed on KEGG's reference pathway by orthology. The organism may not use every step.

Further reactions
  3-Oxohexadecanoyl-[acp] <=> (3R)-3-Hydroxypalmitoyl-[acyl-carrier protein]. (3R)-3-Hydroxypalmitoyl-[acyl-carrier protein] + NADP+ <=> 3-Oxohexadecanoyl-[acp] + NADPH + H+ (R04543, EC 1.1.1.100). Catalysed by 3-oxoacyl-[acyl-carrier protein] reductase: AES38_01715, AES38_05300, AES38_05305, AES38_08700.
  Propenoyl-CoA <=> Propanoyl-CoA. Propanoyl-CoA + NADP+ <=> Propenoyl-CoA + NADPH + H+ (R00919, EC 1.3.1.-). Catalysed by acrylyl-CoA reductase (NADPH): AES38_02465.
  Propanoyl-CoA <=> (S)-Methylmalonyl-CoA. ATP + Propanoyl-CoA + HCO3- <=> ADP + Orthophosphate + (S)-Methylmalonyl-CoA (R01859, EC 6.4.1.3). Catalysed by acetyl-CoA/propionyl-CoA/long-chain acyl-CoA carboxylase, biotin carboxylase, biotin carboxyl carrier protein: AES38_04500; propionyl-CoA/long-chain acyl-CoA carboxylase carboxyl transferase subunit: AES38_04540.
  Catechol <=> 2-Hydroxymuconate semialdehyde. Catechol + Oxygen <=> 2-Hydroxymuconate semialdehyde (R00816, EC 1.13.11.2). Catalysed by catechol 2,3-dioxygenase: AES38_08250.
  4-Methylcatechol <=> 2-Hydroxy-5-methyl-cis,cis-muconic semialdehyde. 4-Methylcatechol + Oxygen <=> 2-Hydroxy-5-methyl-cis,cis-muconic semialdehyde (R05295, EC 1.13.11.2). Catalysed by catechol 2,3-dioxygenase: AES38_08250.
  OPC8-CoA <=> trans-2-Enoyl-OPC8-CoA. OPC8-CoA + FAD <=> trans-2-Enoyl-OPC8-CoA + FADH2 (R07888, EC 1.3.3.6). Catalysed by acyl-CoA oxidase: AES38_03605.
  3-Oxo-OPC8-CoA <=> OPC6-CoA. OPC6-CoA + Acetyl-CoA <=> CoA + 3-Oxo-OPC8-CoA (R07891, EC 2.3.1.16). Catalysed by acetyl-CoA acyltransferase: AES38_08010.
  OPC6-CoA <=> trans-2-Enoyl-OPC6-CoA. OPC6-CoA + FAD <=> trans-2-Enoyl-OPC6-CoA + FADH2 (R07892, EC 1.3.3.6). Catalysed by acyl-CoA oxidase: AES38_03605.
  3-Oxo-OPC6-CoA <=> OPC4-CoA. OPC4-CoA + Acetyl-CoA <=> CoA + 3-Oxo-OPC6-CoA (R07895, EC 2.3.1.16). Catalysed by acetyl-CoA acyltransferase: AES38_08010.
  OPC4-CoA <=> trans-2-Enoyl-OPC4-CoA. OPC4-CoA + FAD <=> trans-2-Enoyl-OPC4-CoA + FADH2 (R07896, EC 1.3.3.6). Catalysed by acyl-CoA oxidase: AES38_03605.
  3-Oxo-OPC4-CoA <=> (+)-7-Isojasmonic acid CoA. (+)-7-Isojasmonic acid CoA + Acetyl-CoA <=> CoA + 3-Oxo-OPC4-CoA (R07899, EC 2.3.1.16). Catalysed by acetyl-CoA acyltransferase: AES38_08010.
  2-Oxoglutarate <=> L-Glutamate. L-Glutamate + NADP+ + H2O <=> 2-Oxoglutarate + Ammonia + NADPH + H+ (R00248, EC 1.4.1.13). Catalysed by glutamate synthase (NADPH) large chain: AES38_08525; glutamate synthase (NADPH) small chain: gltD (AES38_08520).
  D-Erythrose 4-phosphate + Glycerone phosphate <=> Sedoheptulose 1,7-bisphosphate. Sedoheptulose 1,7-bisphosphate <=> Glycerone phosphate + D-Erythrose 4-phosphate (R01829, EC 4.1.2.13). Catalysed by fructose-bisphosphate aldolase, class II: AES38_10845.
  GTP <=> Formamidopyrimidine nucleoside triphosphate. GTP + H2O <=> Formamidopyrimidine nucleoside triphosphate (R00428, EC 3.5.4.16). Catalysed by GTP cyclohydrolase IA: AES38_03785.
  Formamidopyrimidine nucleoside triphosphate <=> 2,5-Diaminopyrimidine nucleoside triphosphate. Formamidopyrimidine nucleoside triphosphate + H2O <=> 2,5-Diaminopyrimidine nucleoside triphosphate + Formate (R05046, EC 3.5.4.16). Catalysed by GTP cyclohydrolase IA: AES38_03785.
  2,5-Diaminopyrimidine nucleoside triphosphate <=> 2,5-Diamino-6-(5'-triphosphoryl-3',4'-trihydroxy-2'-oxopentyl)-amino-4-oxopyrimidine (R05048, EC 3.5.4.16). Catalysed by GTP cyclohydrolase IA: AES38_03785.
  2,5-Diamino-6-(5'-triphosphoryl-3',4'-trihydroxy-2'-oxopentyl)-amino-4-oxopyrimidine <=> 7,8-Dihydroneopterin 3'-triphosphate. 7,8-Dihydroneopterin 3'-triphosphate + H2O <=> 2,5-Diamino-6-(5'-triphosphoryl-3',4'-trihydroxy-2'-oxopentyl)-amino-4-oxopyrimidine (R04639, EC 3.5.4.16). Catalysed by GTP cyclohydrolase IA: AES38_03785.
  7,8-Dihydroneopterin <=> 6-(Hydroxymethyl)-7,8-dihydropterin. 7,8-Dihydroneopterin <=> Glycolaldehyde + 6-(Hydroxymethyl)-7,8-dihydropterin (R03504, EC 4.1.2.25). Catalysed by dihydroneopterin aldolase / 2-amino-4-hydroxy-6-hydroxymethyldihydropteridine diphosphokinase: AES38_03800.
  6-(Hydroxymethyl)-7,8-dihydropterin <=> 6-Hydroxymethyl-7,8-dihydropterin diphosphate. ATP + 6-(Hydroxymethyl)-7,8-dihydropterin <=> AMP + 6-Hydroxymethyl-7,8-dihydropterin diphosphate (R03503, EC 2.7.6.3). Catalysed by dihydroneopterin aldolase / 2-amino-4-hydroxy-6-hydroxymethyldihydropteridine diphosphokinase: AES38_03800.
  6-(Hydroxymethyl)-7,8-dihydropterin <=> Dihydropteroate. 6-(Hydroxymethyl)-7,8-dihydropterin + 4-Aminobenzoate <=> Dihydropteroate + H2O (R03066, EC 2.5.1.15). Catalysed by dihydropteroate synthase: AES38_03790.
  6-Hydroxymethyl-7,8-dihydropterin diphosphate <=> Dihydropteroate. 6-Hydroxymethyl-7,8-dihydropterin diphosphate + 4-Aminobenzoate <=> Diphosphate + Dihydropteroate (R03067, EC 2.5.1.15). Catalysed by dihydropteroate synthase: AES38_03790.
  Dihydropteroate <=> Dihydrofolate. ATP + Dihydropteroate + L-Glutamate <=> ADP + Orthophosphate + Dihydrofolate (R02237, EC 6.3.2.12, 6.3.2.17). Catalysed by dihydrofolate synthase / folylpolyglutamate synthase: AES38_07055.
  5'-Methylthioadenosine <=> S-Methyl-5-thio-D-ribose 1-phosphate. 5'-Methylthioadenosine + Orthophosphate <=> Adenine + S-Methyl-5-thio-D-ribose 1-phosphate (R01402, EC 2.4.2.28). Catalysed by 5'-methylthioadenosine phosphorylase: AES38_11200.
  Uroporphyrinogen III <=> Precorrin 2. 2 S-Adenosyl-L-methionine + Uroporphyrinogen III <=> 2 S-Adenosyl-L-homocysteine + Precorrin 2 (R03194, EC 2.1.1.107). Catalysed by uroporphyrin-III C-methyltransferase: AES38_05715.
  Dolichyl phosphate D-mannose + [Protein]-L-serine <=> (Man)1 (Ser/Thr)1. Dolichyl phosphate D-mannose + [Protein]-L-serine <=> Dolichyl phosphate + G13027 (R07620, EC 2.4.1.109). Catalysed by dolichyl-phosphate-mannose-protein mannosyltransferase: AES38_11610.
  5-Aminopentanoate <=> 5-Oxopentanoate. 5-Aminopentanoate + 2-Oxoglutarate <=> 5-Oxopentanoate + L-Glutamate (R02274, EC 2.6.1.48). Catalysed by 4-aminobutyrate aminotransferase / (S)-3-amino-2-methylpropionate transaminase / 5-aminovalerate transaminase: AES38_10565.
  5-Oxopentanoate <=> Glutarate. 5-Oxopentanoate + NAD+ + H2O <=> Glutarate + NADH + H+ (R02401, EC 1.2.1.20). Catalysed by succinate-semialdehyde dehydrogenase / glutarate-semialdehyde dehydrogenase: AES38_00465, AES38_04225.
  Glutaryl-CoA <=> Crotonoyl-CoA. Glutaryl-CoA + Electron-transferring flavoprotein <=> Crotonoyl-CoA + Reduced electron-transferring flavoprotein + CO2 (R02488, EC 1.3.8.6). Catalysed by glutaryl-CoA dehydrogenase: AES38_04685.
  L-2-Aminoadipate <=> 2-Oxoadipate. L-2-Aminoadipate + 2-Oxoglutarate <=> 2-Oxoadipate + L-Glutamate (R01939, EC 2.6.1.39). Catalysed by 2-aminoadipate transaminase: AES38_14490.
  D-Glycerate <=> 2-Phospho-D-glycerate. D-Glycerate + ATP <=> 2-Phospho-D-glycerate + ADP (R08572, EC 2.7.1.165). Catalysed by glycerate 2-kinase: AES38_14410.
  2-Phosphoglycolate <=> Glycolate. 2-Phosphoglycolate + H2O <=> Glycolate + Orthophosphate (R01334, EC 3.1.3.18). Catalysed by phosphoglycolate phosphatase: AES38_13905.
  Glycolate + Oxygen <=> Glyoxylate + Hydrogen peroxide (R00475, EC 1.1.3.15). Catalysed by glycolate dehydrogenase FAD-linked subunit: AES38_10090.
  Glyoxylate + L-Glutamate <=> 2-Oxoglutarate + Glycine. Glycine + 2-Oxoglutarate <=> Glyoxylate + L-Glutamate (R00372, EC 2.6.1.-). Catalysed by 2-aminoadipate transaminase: AES38_14490.
  Glyoxylate <=> Glycine. L-Alanine + Glyoxylate <=> Pyruvate + Glycine (R00369, EC 2.6.1.-). Catalysed by 2-aminoadipate transaminase: AES38_14490.
  Malonyl-[acp] methyl ester <=> 3-Ketoglutaryl-[acp] methyl ester. Malonyl-[acp] methyl ester + Malonyl-[acyl-carrier protein] <=> 3-Ketoglutaryl-[acp] methyl ester + CO2 + Acyl-carrier protein (R10115, EC 2.3.1.179). Catalysed by 3-oxoacyl-[acyl-carrier-protein] synthase II: AES38_07780.
  3-Ketoglutaryl-[acp] methyl ester <=> 3-Hydroxyglutaryl-[acp] methyl ester. 3-Ketoglutaryl-[acp] methyl ester + NADPH + H+ <=> 3-Hydroxyglutaryl-[acp] methyl ester + NADP+ (R10116, EC 1.1.1.100). Catalysed by 3-oxoacyl-[acyl-carrier protein] reductase: AES38_01715, AES38_05300, AES38_05305, AES38_08700.
  Glutaryl-[acp] methyl ester <=> 3-Ketopimeloyl-[acp] methyl ester. Glutaryl-[acp] methyl ester + Malonyl-[acyl-carrier protein] <=> 3-Ketopimeloyl-[acp] methyl ester + CO2 + Acyl-carrier protein (R10119, EC 2.3.1.179). Catalysed by 3-oxoacyl-[acyl-carrier-protein] synthase II: AES38_07780.
  3-Ketopimeloyl-[acp] methyl ester <=> 3-Hydroxypimeloyl-[acp] methyl ester. 3-Ketopimeloyl-[acp] methyl ester + NADPH + H+ <=> 3-Hydroxypimeloyl-[acp] methyl ester + NADP+ (R10120, EC 1.1.1.100). Catalysed by 3-oxoacyl-[acyl-carrier protein] reductase: AES38_01715, AES38_05300, AES38_05305, AES38_08700.
  Thiamin monophosphate <=> Thiamin diphosphate. ATP + Thiamin monophosphate <=> ADP + Thiamin diphosphate (R00617, EC 2.7.4.16). Catalysed by thiamine-monophosphate kinase: AES38_06365.
  2-Methoxy-6-all-trans-polyprenyl-1,4-benzoquinol <=> 5-Methoxy-2-methyl-3-(all-trans-polyprenyl)benzene-1,4-diol. S-Adenosyl-L-methionine + 2-Methoxy-6-all-trans-polyprenyl-1,4-benzoquinol <=> S-Adenosyl-L-homocysteine + 5-Methoxy-2-methyl-3-(all-trans-polyprenyl)benzene-1,4-diol (R09737, EC 2.1.1.201). Catalysed by demethylmenaquinone methyltransferase / 2-methoxy-6-polyprenyl-1,4-benzoquinol methylase: AES38_13640.
  UDP-glucose <=> UDP-glucuronate. UDP-glucose + H2O + 2 NAD+ <=> UDP-glucuronate + 2 NADH + 2 H+ (R00286, EC 1.1.1.22). Catalysed by UDPglucose 6-dehydrogenase: AES38_06765.
  D-Xylulose <=> D-Xylulose 5-phosphate. ATP + D-Xylulose <=> ADP + D-Xylulose 5-phosphate (R01639, EC 2.7.1.17). Catalysed by xylulokinase: AES38_06115.
  trans-Cinnamate <=> cis-3-(3-Carboxyethenyl)-3,5-cyclohexadiene-1,2-diol. trans-Cinnamate + Oxygen + NADH + H+ <=> cis-3-(3-Carboxyethenyl)-3,5-cyclohexadiene-1,2-diol + NAD+ (R06783, EC 1.14.12.19). Catalysed by 3-phenylpropionate/trans-cinnamate dioxygenase ferredoxin component: AES38_08365.
  (3S)-3-Hydroxyadipyl-CoA <=> 3-Oxoadipyl-CoA. (3S)-3-Hydroxyadipyl-CoA + NAD+ <=> 3-Oxoadipyl-CoA + NADH + H+ (R06941, EC 1.1.1.157). Catalysed by 3-hydroxybutyryl-CoA dehydrogenase: AES38_00590, AES38_03410.
  3-Oxoadipyl-CoA <=> Succinyl-CoA. Succinyl-CoA + Acetyl-CoA <=> CoA + 3-Oxoadipyl-CoA (R00829, EC 2.3.1.16). Catalysed by acetyl-CoA acyltransferase: AES38_08010.
  3-Hydroxy-L-kynurenine <=> 3-Hydroxyanthranilate. 3-Hydroxy-L-kynurenine + H2O <=> 3-Hydroxyanthranilate + L-Alanine (R02668, EC 3.7.1.3). Catalysed by kynureninase: AES38_01925.
  Nicotinate D-ribonucleotide <=> Deamino-NAD+. ATP + Nicotinate D-ribonucleotide <=> Diphosphate + Deamino-NAD+ (R03005, EC 2.7.7.18). Catalysed by nicotinate-nucleotide adenylyltransferase: AES38_07115.
  Deamino-NAD+ <=> NAD+. ATP + Deamino-NAD+ + Ammonia <=> AMP + Diphosphate + NAD+ (R00189, EC 6.3.1.5). Catalysed by NAD+ synthase: AES38_06845.
  L-Leucine <=> 4-Methyl-2-oxopentanoate. L-Leucine + 2-Oxoglutarate <=> 4-Methyl-2-oxopentanoate + L-Glutamate (R01090, EC 2.6.1.42). Catalysed by branched-chain amino acid aminotransferase: AES38_05095.
  4-Methyl-2-oxopentanoate + Thiamin diphosphate <=> 3-Methyl-1-hydroxybutyl-ThPP + CO2 (R07601, EC 1.2.4.4). Catalysed by 2-oxoisovalerate dehydrogenase E1 component subunit alpha: AES38_14360; 2-oxoisovalerate dehydrogenase E1 component subunit beta: AES38_14355.
  3-Methyl-1-hydroxybutyl-ThPP + Enzyme N6-(lipoyl)lysine <=> [Dihydrolipoyllysine-residue (2-methylpropanoyl)transferase] S-(3-methylbutanoyl)dihydrolipoyllysine + Thiamin diphosphate (R07602, EC 1.2.4.4). Catalysed by 2-oxoisovalerate dehydrogenase E1 component subunit alpha: AES38_14360; 2-oxoisovalerate dehydrogenase E1 component subunit beta: AES38_14355.
  Oxaloacetate <=> L-Aspartate. L-Aspartate + 2-Oxoglutarate <=> Oxaloacetate + L-Glutamate (R00355, EC 2.6.1.1). Catalysed by aspartate aminotransferase: AES38_13530.
  (6Z,9Z,12Z,15Z,18Z,21Z)-Tetracosahexaenoyl-CoA => (2E,6Z,9Z,12Z,15Z,18Z,21Z)-Tetracosaheptaenoyl-CoA. (6Z,9Z,12Z,15Z,18Z,21Z)-Tetracosahexaenoyl-CoA + Oxygen <=> (2E,6Z,9Z,12Z,15Z,18Z,21Z)-Tetracosaheptaenoyl-CoA + Hydrogen peroxide (R07934, EC 1.3.3.6). Catalysed by acyl-CoA oxidase: AES38_03605.
  (6Z,9Z,12Z,15Z,18Z)-Tetracosapentaenoyl-CoA => (2E,6Z,9Z,12Z,15Z,18Z)-Tetracosahexaenoyl-CoA. (6Z,9Z,12Z,15Z,18Z)-Tetracosapentaenoyl-CoA + Oxygen <=> (2E,6Z,9Z,12Z,15Z,18Z)-Tetracosahexaenoyl-CoA + Hydrogen peroxide (R07950, EC 1.3.3.6). Catalysed by acyl-CoA oxidase: AES38_03605.
  Anthraniloyl-CoA <=> 2-Methylquinolin-4-ol. Anthraniloyl-CoA + 2 Malonyl-CoA <=> 2-Methylquinolin-4-ol + 3 CO2 + 3 CoA (R12049, EC 2.3.1.-). Catalysed by acyl carrier protein: AES38_07785.
  Indoleglycerol phosphate <=> Indole. Indoleglycerol phosphate <=> Indole + D-Glyceraldehyde 3-phosphate (R02340, EC 4.2.1.20). Catalysed by tryptophan synthase alpha chain: AES38_08535; tryptophan synthase beta chain: AES38_08540.
  Acetate <=> Acetyl-CoA. ATP + Acetate + CoA <=> AMP + Diphosphate + Acetyl-CoA (R00235, EC 6.2.1.1). Catalysed by acetyl-CoA synthetase: AES38_04160, AES38_08665, AES38_09410.
  2-Oxo-3-hydroxy-4-phosphobutanoate <=> O-Phospho-4-hydroxy-L-threonine. O-Phospho-4-hydroxy-L-threonine + 2-Oxoglutarate <=> 2-Oxo-3-hydroxy-4-phosphobutanoate + L-Glutamate (R05085, EC 2.6.1.52). Catalysed by phosphoserine aminotransferase: AES38_11895.
  Pyridoxine phosphate <=> Pyridoxal phosphate. Pyridoxine phosphate + Oxygen <=> Hydrogen peroxide + Pyridoxal phosphate (R00278, EC 1.4.3.5). Catalysed by pyridoxamine 5'-phosphate oxidase: AES38_05290, AES38_14140.
  L-Lysine <=> Cadaverine. L-Lysine <=> Cadaverine + CO2 (R00462, EC 4.1.1.18). Catalysed by lysine decarboxylase: AES38_10220.
  Thiamin monophosphate <=> Thiamine. Thiamin monophosphate + H2O <=> Thiamine + Orthophosphate (R02135, EC 3.1.3.100). Catalysed by ribosome biogenesis GTPase / thiamine phosphate phosphatase: AES38_06205.
  L-Threonine <=> 2-Oxobutanoate. L-Threonine <=> 2-Oxobutanoate + Ammonia (R00996, EC 4.3.1.19). Catalysed by threonine dehydratase: AES38_10940.
  Very-long-chain acyl-CoA <=> Very-long-chain alpha-carboxyacyl-CoA. ATP + Very-long-chain acyl-CoA + HCO3- <=> ADP + Orthophosphate + Very-long-chain alpha-carboxyacyl-CoA (R13256, EC 6.4.1.-). Catalysed by acetyl-CoA/propionyl-CoA/long-chain acyl-CoA carboxylase, biotin carboxylase, biotin carboxyl carrier protein: AES38_04500; propionyl-CoA/long-chain acyl-CoA carboxylase carboxyl transferase subunit: AES38_04540.
  L-Arginine <=> L-Ornithine + Urea. L-Arginine + H2O <=> L-Ornithine + Urea (R00551, EC 3.5.3.1). Catalysed by arginase: AES38_05255, AES38_15215.
  L-Aspartate 4-semialdehyde <=> L-2,4-Diaminobutanoate. L-Glutamate + L-Aspartate 4-semialdehyde <=> 2-Oxoglutarate + L-2,4-Diaminobutanoate (R06977, EC 2.6.1.76). Catalysed by diaminobutyrate-2-oxoglutarate transaminase: AES38_13935.
  D-glycero-beta-D-manno-Heptose 7-phosphate <=> D-glycero-beta-D-manno-Heptose 1,7-bisphosphate. ATP + D-glycero-beta-D-manno-Heptose 7-phosphate <=> ADP + D-glycero-beta-D-manno-Heptose 1,7-bisphosphate (R05646, EC 2.7.1.167). Catalysed by D-beta-D-heptose 7-phosphate kinase / D-beta-D-heptose 1-phosphate adenosyltransferase: AES38_12970, AES38_13045.
  D-glycero-beta-D-manno-Heptose 1-phosphate <=> ADP-D-glycero-beta-D-manno-heptose. ATP + D-glycero-beta-D-manno-Heptose 1-phosphate <=> Diphosphate + ADP-D-glycero-beta-D-manno-heptose (R05644, EC 2.7.7.70). Catalysed by D-beta-D-heptose 7-phosphate kinase / D-beta-D-heptose 1-phosphate adenosyltransferase: AES38_12970, AES38_13045.
  Propanoyl-CoA <=> Propenoyl-CoA. Propanoyl-CoA + Oxygen <=> Propenoyl-CoA + Hydrogen peroxide (R12356, EC 1.3.3.6). Catalysed by acyl-CoA oxidase: AES38_03605.
  3-Oxopropanoate <=> Acetyl-CoA. 3-Oxopropanoate + CoA + NAD+ <=> Acetyl-CoA + CO2 + NADH + H+ (R00705, EC 1.2.1.18, 1.2.1.27). Catalysed by malonate-semialdehyde dehydrogenase (acetylating) / methylmalonate-semialdehyde dehydrogenase: AES38_03385.
  3-Oxopropanoate <=> Acetyl-CoA. 3-Oxopropanoate + CoA + NADP+ <=> Acetyl-CoA + CO2 + NADPH + H+ (R00706, EC 1.2.1.18). Catalysed by malonate-semialdehyde dehydrogenase (acetylating) / methylmalonate-semialdehyde dehydrogenase: AES38_03385.
  O-Phospho-L-homoserine <=> L-Threonine. O-Phospho-L-homoserine + H2O <=> L-Threonine + Orthophosphate (R01466, EC 4.2.3.1). Catalysed by threonine synthase: AES38_05360.
  Ascorbate <=> L-Ascorbate 6-phosphate. Protein N(pi)-phospho-L-histidine + Ascorbate <=> Protein histidine + L-Ascorbate 6-phosphate (R07671, EC 2.7.1.194). Catalysed by ascorbate PTS system EIIA or EIIAB component: AES38_04455; ascorbate PTS system EIIB component: AES38_04460.
  L-Ribulose 5-phosphate <=> D-Xylulose 5-phosphate (R05850, EC 5.1.3.4). Catalysed by L-ribulose-5-phosphate 4-epimerase: AES38_03935.
  L-Glutamate + L-Cysteine <=> gamma-L-Glutamyl-L-cysteine. ATP + L-Glutamate + L-Cysteine <=> ADP + Orthophosphate + gamma-L-Glutamyl-L-cysteine (R00894, EC 6.3.2.2). Catalysed by glutamate---cysteine ligase / carboxylate-amine ligase: AES38_06445.
  1D-myo-Inositol 3-phosphate <=> myo-Inositol. 1D-myo-Inositol 3-phosphate + H2O <=> myo-Inositol + Orthophosphate (R01187, EC 3.1.3.25). Catalysed by myo-inositol-1(or 4)-monophosphatase: AES38_09230, AES38_13585.
  1-Acyl-sn-glycerol 3-phosphate <=> Phosphatidate. Phosphatidate + CoA <=> 1-Acyl-sn-glycerol 3-phosphate + Acyl-CoA (R02241, EC 2.3.1.51). Catalysed by 1-acyl-sn-glycerol-3-phosphate acyltransferase: AES38_09125.
  cis-4-Hydroxy-D-proline <=> 1-Pyrroline-4-hydroxy-2-carboxylate. cis-4-Hydroxy-D-proline + Acceptor <=> 1-Pyrroline-4-hydroxy-2-carboxylate + Reduced acceptor (R11428, EC 1.5.99.-). Catalysed by D-hydroxyproline dehydrogenase subunit beta: AES38_03575; D-hydroxyproline dehydrogenase subunit gamma: AES38_03580.
  1-Pyrroline-4-hydroxy-2-carboxylate <=> 2,5-Dioxopentanoate. 1-Pyrroline-4-hydroxy-2-carboxylate + H2O <=> 2,5-Dioxopentanoate + Ammonia (R02280, EC 3.5.4.22). Catalysed by 1-pyrroline-4-hydroxy-2-carboxylate deaminase: AES38_03590.
  Pectate <=> Digalacturonate. Pectate + H2O <=> Digalacturonate + Pectate (R02360, EC 3.2.1.15). Catalysed by polygalacturonase: AES38_02890.
  Phosphatidate <=> CDP-diacylglycerol. CTP + Phosphatidate <=> Diphosphate + CDP-diacylglycerol (R01799, EC 2.7.7.41). Catalysed by phosphatidate cytidylyltransferase: AES38_06550.
  L-Arogenate <=> L-Phenylalanine. L-Arogenate <=> L-Phenylalanine + H2O + CO2 (R00691, EC 4.2.1.51). Catalysed by prephenate dehydratase: AES38_02030.
  UDP-alpha-D-galactose <=> UDP-alpha-D-galactofuranose (R00505, EC 5.4.99.9). Catalysed by UDP-galactopyranose mutase: AES38_04655.
  Hexadecanoic acid <=> Palmitoyl-CoA. ATP + Hexadecanoic acid + CoA <=> AMP + Palmitoyl-CoA + Diphosphate (R01280, EC 6.2.1.3). Catalysed by long-chain-fatty-acid---CoA ligase: AES38_06685, AES38_06705, AES38_09135, AES38_11680.
  D-Ribose 5-phosphate <=> 5-Phospho-alpha-D-ribose 1-diphosphate. ATP + D-Ribose 5-phosphate <=> AMP + 5-Phospho-alpha-D-ribose 1-diphosphate (R01049, EC 2.7.6.1). Catalysed by ribose-phosphate pyrophosphokinase: AES38_11100.
  D-Ribose 5-phosphate + D-Glyceraldehyde 3-phosphate + L-Glutamine <=> Pyridoxal phosphate. D-Ribose 5-phosphate + D-Glyceraldehyde 3-phosphate + L-Glutamine <=> Pyridoxal phosphate + L-Glutamate + 3 H2O + Orthophosphate (R10089, EC 4.3.3.6). Catalysed by pyridoxal 5'-phosphate synthase pdxS subunit: AES38_08820; pyridoxal 5'-phosphate synthase pdxT subunit: AES38_08815.
  2-Oxoadipate <=> Glutaryl-CoA. 2-Oxoadipate + CoA + NAD+ <=> Glutaryl-CoA + CO2 + NADH + H+ (R01933, EC 1.2.1.-). Catalysed by dihydrolipoyl dehydrogenase: AES38_07910.
  Cadaverine <=> N-Hydroxycadaverine. Cadaverine + FADH2 + Oxygen <=> N-Hydroxycadaverine + FAD + H2O (R13598, EC 1.14.13.-). Catalysed by putrescine/cadaverine/1,3-diaminopropane N-hydroxylase: AES38_10215.
  Malonyl-[acyl-carrier protein] + Hexadecanoyl-[acp] <=> 3-Oxostearoyl-[acp]. Hexadecanoyl-[acp] + Malonyl-[acyl-carrier protein] <=> 3-Oxostearoyl-[acp] + Acyl-carrier protein + CO2 (R07762, EC 2.3.1.179). Catalysed by 3-oxoacyl-[acyl-carrier-protein] synthase II: AES38_07780.
  3-Oxostearoyl-[acp] <=> (3R)-3-Hydroxyoctadecanoyl-[acyl-carrier protein]. 3-Oxostearoyl-[acp] + NADPH + H+ <=> (3R)-3-Hydroxyoctadecanoyl-[acyl-carrier protein] + NADP+ (R07763, EC 1.1.1.100). Catalysed by 3-oxoacyl-[acyl-carrier protein] reductase: AES38_01715, AES38_05300, AES38_05305, AES38_08700.
  Octanoic acid <=> [Lipoyl-carrier protein E2]-N6-octanoyl-L-lysine. ATP + Octanoic acid + Lipoyl-carrier protein E2 <=> [Lipoyl-carrier protein E2]-N6-octanoyl-L-lysine + AMP + Diphosphate (R12429, EC 6.3.1.20). Catalysed by lipoate---protein ligase: AES38_02005.
  Retinol <=> Retinal. Retinol + NAD+ <=> Retinal + NADH + H+ (R02124, EC 1.1.1.1). Catalysed by alcohol dehydrogenase, propanol-preferring: AES38_05890, AES38_10380.
  CoA <=> Acyl-carrier protein. CoA + Apo-[acyl-carrier protein] <=> Adenosine 3',5'-bisphosphate + Acyl-carrier protein (R01625, EC 2.7.8.7, 2.7.8.-). Catalysed by holo-[acyl-carrier protein] synthase: AES38_12440; 4'-phosphopantetheinyl transferase: AES38_02585.
  Acetoacetyl-CoA <=> (S)-3-Hydroxybutanoyl-CoA. (S)-3-Hydroxybutanoyl-CoA + NADP+ <=> Acetoacetyl-CoA + NADPH + H+ (R01976, EC 1.1.1.157). Catalysed by 3-hydroxybutyryl-CoA dehydrogenase: AES38_00590, AES38_03410.
  3-Oxopropanoate <=> beta-Alanine. beta-Alanine + 2-Oxoglutarate <=> 3-Oxopropanoate + L-Glutamate (R00908, EC 2.6.1.19). Catalysed by 4-aminobutyrate aminotransferase / (S)-3-amino-2-methylpropionate transaminase / 5-aminovalerate transaminase: AES38_10565.
  Propanoyl-CoA <=> Propanoyl phosphate. Propanoyl-CoA + Orthophosphate <=> Propanoyl phosphate + CoA (R00921, EC 2.3.1.8). Catalysed by phosphate acetyltransferase: AES38_04025.
  Propanoyl-CoA <=> 2-Methylacetoacetyl-CoA. Propanoyl-CoA + Acetyl-CoA <=> CoA + 2-Methylacetoacetyl-CoA (R00927, EC 2.3.1.16). Catalysed by acetyl-CoA acyltransferase: AES38_08010.
  2,5-Dichloro-4-oxohex-2-enedioate <=> 2,5-Dichloro-carboxymethylenebut-2-en-4-olide. 2,5-Dichloro-carboxymethylenebut-2-en-4-olide + H2O <=> 2,5-Dichloro-4-oxohex-2-enedioate (R06835, EC 3.1.1.45). Catalysed by carboxymethylenebutenolidase: AES38_07240.
  Fumarate <=> L-Aspartate. L-Aspartate <=> Fumarate + Ammonia (R00490, EC 4.3.1.1). Catalysed by aspartate ammonia-lyase: aspA (AES38_10120).
  L-Glutamate <=> L-Glutamine. L-Glutamine + H2O <=> L-Glutamate + Ammonia (R00256, EC 3.5.1.2, 6.3.5.5). Catalysed by glutaminase: AES38_00160; carbamoyl-phosphate synthase large subunit: carB; carbamoyl-phosphate synthase small subunit: AES38_08640; phosphoribosylformylglycinamidine synthase subunit PurQ / glutaminase: AES38_03115.
  L-Glutamate <=> D-Glutamate (R00260, EC 5.1.1.3). Catalysed by glutamate racemase: AES38_06080.
  2-Oxoglutarate <=> L-Glutamate. 2 L-Glutamate + NADP+ <=> L-Glutamine + 2-Oxoglutarate + NADPH + H+ (R00114, EC 1.4.1.13). Catalysed by glutamate synthase (NADPH) large chain: AES38_08525; glutamate synthase (NADPH) small chain: gltD.
  (4R)-4-Hydroxy-2-oxoglutarate <=> L-erythro-4-Hydroxyglutamate. L-erythro-4-Hydroxyglutamate + 2-Oxoglutarate <=> (4R)-4-Hydroxy-2-oxoglutarate + L-Glutamate (R05052, EC 2.6.1.1). Catalysed by aspartate aminotransferase: AES38_13530.
  Glyoxylate <=> Glycolate. Glycolate + Acceptor <=> Glyoxylate + Reduced acceptor (R00476, EC 1.1.99.14). Catalysed by glycolate dehydrogenase FAD-linked subunit: AES38_10090.
  Glycine <=> L-Threonine. L-Threonine <=> Glycine + Acetaldehyde (R00751, EC 4.1.2.48). Catalysed by threonine aldolase: AES38_01480.
  Acetate <=> Acetyl adenylate. ATP + Acetate <=> Diphosphate + Acetyl adenylate (R00316, EC 6.2.1.1). Catalysed by acetyl-CoA synthetase: AES38_04160, AES38_08665, AES38_09410.
  Acetyl adenylate <=> Acetyl-CoA. Acetyl adenylate + CoA <=> AMP + Acetyl-CoA (R00236, EC 6.2.1.1). Catalysed by acetyl-CoA synthetase: AES38_04160, AES38_08665, AES38_09410.
  Pyruvate <=> Acetyl-CoA. Pyruvate + CoA + NAD+ <=> Acetyl-CoA + CO2 + NADH + H+ (R00209, EC 1.2.1.104). Catalysed by pyruvate dehydrogenase E1 component: AES38_07805; dihydrolipoyl dehydrogenase: AES38_07910; pyruvate dehydrogenase E2 component (dihydrolipoyllysine-residue acetyltransferase): AES38_07905.
  Pyruvate <=> L-Cysteine. L-Cysteine + H2O <=> Hydrogen sulfide + Pyruvate + Ammonia (R00782, EC 4.4.1.13). Catalysed by cysteine-S-conjugate beta-lyase: AES38_03305.
  L-Cystine <=> Thiocysteine. L-Cystine + H2O <=> Pyruvate + Ammonia + Thiocysteine (R02408, EC 4.4.1.13). Catalysed by cysteine-S-conjugate beta-lyase: AES38_03305.
  L-Cysteate <=> 3-Sulfopyruvate. L-Cysteate + 2-Oxoglutarate <=> 3-Sulfopyruvate + L-Glutamate (R02433, EC 2.6.1.1). Catalysed by aspartate aminotransferase: AES38_13530.
  D-Alanine <=> D-Alanyl-D-alanine. ATP + 2 D-Alanine <=> ADP + Orthophosphate + D-Alanyl-D-alanine (R01150, EC 6.3.2.4). Catalysed by D-alanine-D-alanine ligase: AES38_06350, AES38_14495.
  Pyruvate <=> Mercaptopyruvate. Mercaptopyruvate + Thioredoxin <=> Hydrogen sulfide + Pyruvate + Thioredoxin disulfide (R03105, EC 2.8.1.2). Catalysed by thiosulfate/3-mercaptopyruvate sulfurtransferase: AES38_08035, AES38_11695.
  D-Cysteine <=> Pyruvate. D-Cysteine + H2O <=> Hydrogen sulfide + Ammonia + Pyruvate (R01874, EC 4.4.1.15). Catalysed by D-cysteine desulfhydrase: AES38_06105.
  Pyruvate <=> Acetate. Pyruvate + Ubiquinone + H2O <=> Acetate + Ubiquinol + CO2 (R03145, EC 1.2.5.1). Catalysed by pyruvate dehydrogenase (quinone): AES38_10395.
  3-Sulfinylpyruvate <=> 3-Sulfino-L-alanine. 3-Sulfino-L-alanine + 2-Oxoglutarate <=> 3-Sulfinylpyruvate + L-Glutamate (R02619, EC 2.6.1.1). Catalysed by aspartate aminotransferase: AES38_13530.
  L-Cysteine + [Enzyme]-cysteine <=> [Enzyme]-S-sulfanylcysteine. [Enzyme]-cysteine + L-Cysteine <=> [Enzyme]-S-sulfanylcysteine + L-Alanine (R07460, EC 2.8.1.7). Catalysed by cysteine desulfurase: AES38_06625.
  Mercaptopyruvate <=> L-Cysteine. L-Cysteine + 2-Oxoglutarate <=> Mercaptopyruvate + Glutamate (R00896, EC 2.6.1.1). Catalysed by aspartate aminotransferase: AES38_13530.
  Phosphoenolpyruvate <=> Pyruvate. Nucleoside triphosphate + Pyruvate <=> NDP + Phosphoenolpyruvate (R02320, EC 2.7.1.40). Catalysed by pyruvate kinase: AES38_08515.
  2-Oxoglutarate <=> Succinyl-CoA. 2-Oxoglutarate + CoA + NAD+ <=> Succinyl-CoA + CO2 + NADH + H+ (R08549, EC 1.2.1.105). Catalysed by dihydrolipoyl dehydrogenase: AES38_07910; multifunctional 2-oxoglutarate metabolism enzyme: kgd.
  D-Glutamate <=> D-Glutamine. D-Glutamine + H2O <=> D-Glutamate + Ammonia (R01579, EC 3.5.1.2). Catalysed by glutaminase: AES38_00160; phosphoribosylformylglycinamidine synthase subunit PurQ / glutaminase: AES38_03115.
  2-Hydroxy-6-oxoocta-2,4,7-trienoate <=> 3-Vinylcatechol. 3-Vinylcatechol + Oxygen <=> 2-Hydroxy-6-oxoocta-2,4,7-trienoate (R05404, EC 1.13.11.2). Catalysed by catechol 2,3-dioxygenase: AES38_08250.
  (S)-3-Hydroxyisobutyrate <=> (S)-Methylmalonate semialdehyde. (S)-3-Hydroxyisobutyrate + NAD+ <=> (S)-Methylmalonate semialdehyde + NADH + H+ (R05066, EC 1.1.1.31). Catalysed by 3-hydroxyisobutyrate dehydrogenase: AES38_01870.
  (S)-Methylmalonate semialdehyde <=> Propanoyl-CoA. (S)-Methylmalonate semialdehyde + CoA + NAD+ <=> Propanoyl-CoA + CO2 + NADH + H+ (R00935, EC 1.2.1.27). Catalysed by malonate-semialdehyde dehydrogenase (acetylating) / methylmalonate-semialdehyde dehydrogenase: AES38_03385.
  (S)-Methylmalonate semialdehyde <=> L-3-Aminoisobutanoate. L-3-Aminoisobutanoate + 2-Oxoglutarate <=> (S)-Methylmalonate semialdehyde + L-Glutamate (R04188, EC 2.6.1.22). Catalysed by 4-aminobutyrate aminotransferase / (S)-3-amino-2-methylpropionate transaminase / 5-aminovalerate transaminase: AES38_10565.
  2-Phenylacetamide <=> Phenylacetic acid. 2-Phenylacetamide + H2O <=> Phenylacetic acid + Ammonia (R02540, EC 3.5.1.4). Catalysed by amidase: AES38_05215, AES38_12830.
  Mandelonitrile <=> Prunasin. Prunasin + H2O <=> Mandelonitrile + D-Glucose (R02558, EC 3.2.1.21). Catalysed by beta-glucosidase: AES38_04295, AES38_04760; beta-glucosidase: AES38_03965, AES38_10965.

This pathway is Metabolic pathways - Clavibacter capsici.
KEGG pathway ccap01100
